Skeletal Muscle ['T1(81436)'] (ACabbia/tissueModels-distance): Glycosylphosphatidylinositol (GPI)-anchor biosynthesis
Organism: an organism or community that the file does not name
21 reactions and 18 genes.
The model file names no subsystems; reactions are grouped by the subsystem or pathway that their identifiers have in BiGG, VMH, KEGG or MetaCyc, so a group may be only a fragment of its pathway.

1. GlcN-acylPI mannosyltransferase, endoplasmic reticulum (GPIMTer_U)
   dolichyl D-mannosyl phosphate + N-acetyl-D-glucosaminylphosphatidylinositol → dolichyl phosphate(2-) + 2 H+ + mannosyl-glucosaminyl-acylphosphatidylinositiol (H2)  (endoplasmic reticulum)

2. H2 phosphoethanolaminyl transferase, endoplasmic reticulum (H2ETer)
   mannosyl-glucosaminyl-acylphosphatidylinositiol (H2) + phosphatidylethanolamine → diglyceride + phosphoethanolaminyl-mannosyl-glucosylaminyl-acylphosphatidylinositol (H5)  (endoplasmic reticulum)
   Genes: HGNC:8967

3. H5 mannosyltransferase, endoplasmic reticulum (H5MTer_U)
   dolichyl D-mannosyl phosphate + phosphoethanolaminyl-mannosyl-glucosylaminyl-acylphosphatidylinositol (H5) → dolichyl phosphate(2-) + 2 H+ + (mannosyl),(phosphoethanolaminyl)-mannosyl-glucosylaminyl-acylphosphatidylinositol (B)  (endoplasmic reticulum)

4. B mannosyltransferase, endoplasmic reticulum (BMTer_U)
   dolichyl D-mannosyl phosphate + (mannosyl),(phosphoethanolaminyl)-mannosyl-glucosylaminyl-acylphosphatidylinositol (B) → dolichyl phosphate(2-) + 2 H+ + (dimannosyl),(phosphoethanolaminyl)-mannosyl-glucosylaminyl-acylphosphatidylinositol (H6)  (endoplasmic reticulum)

5. H6 phosphoethanolaminyl transferase, endoplasmic reticulum (H6ET3er)
   (dimannosyl),(phosphoethanolaminyl)-mannosyl-glucosylaminyl-acylphosphatidylinositol (H6) + phosphatidylethanolamine → diglyceride + (phosphoethanolaminyl-dimannosyl),(phosphoethanolaminyl)-mannosyl-glucosaminyl-acylphosphatidylinositol (H7)  (endoplasmic reticulum)
   Genes: HGNC:23215 and HGNC:8962

6. H7 phosphoethanolaminyl transferase, endoplasmic reticulum (H7ET2er)
   (phosphoethanolaminyl-dimannosyl),(phosphoethanolaminyl)-mannosyl-glucosaminyl-acylphosphatidylinositol (H7) + phosphatidylethanolamine → diglyceride + {[PE-Man-],[PE-]Man},{PE-}Man-GlcN-acylPI  (endoplasmic reticulum)
   Genes: HGNC:25985 and HGNC:8962

7. H8 transamidase, endoplasmic reticulum (H8TAer)
   {[PE-Man-],[PE-]Man},{PE-}Man-GlcN-acylPI + acyl-GPI → {[(Prot-PE-Man),(PE)-Man],[PE]}-Man-GlcN-acylPI + glycophosphatidylinositol (GPI) signal sequence (C-terminal peptide)  (endoplasmic reticulum)
   Genes: HGNC:14937 and HGNC:14938 and HGNC:15791 and HGNC:4446 and HGNC:8965

8. glycophosphatidylinositol (GPI) deacylase, endoplasmic reticulum (GPIDAer)
   {[(Prot-PE-Man),(PE)-Man],[PE]}-Man-GlcN-acylPI + H2O → deacylated-glycophosphatidylinositol (GPI)-anchored protein + H+ + palmitate  (endoplasmic reticulum)
   Genes: HGNC:25712

9. H7 transamidase, endoplasmic reticulum (H7_TAer)
   (phosphoethanolaminyl-dimannosyl),(phosphoethanolaminyl)-mannosyl-glucosaminyl-acylphosphatidylinositol (H7) + acyl-GPI → (phosphoethanolaminyl-dimannosyl),(phosphoethanolaminyl)-mannosyl-glucosaminyl-acylphosphatidylinositol + glycophosphatidylinositol (GPI) signal sequence (C-terminal peptide)  (endoplasmic reticulum)
   Genes: HGNC:14937 and HGNC:14938 and HGNC:15791 and HGNC:4446 and HGNC:8965

10. glycophosphatidylinositol (GPI) deacylase, endoplasmic reticulum (GPIDA2er)
   (phosphoethanolaminyl-dimannosyl),(phosphoethanolaminyl)-mannosyl-glucosaminyl-acylphosphatidylinositol + H2O → deacylated-(phosphoethanolaminyl-dimannosyl),(phosphoethanolaminyl)-mannosyl-glucosaminyl-acylphosphatidylinositol + H+ + palmitate  (endoplasmic reticulum)
   Genes: HGNC:25712

11. H2 mannosyltransferase, endoplasmic reticulum (H2MTer_U)
   dolichyl D-mannosyl phosphate + mannosyl-glucosaminyl-acylphosphatidylinositiol (H2) → dolichyl phosphate(2-) + 2 H+ + dimannosyl-glucosaminyl-acylphosphatidylinositol (H3)  (endoplasmic reticulum)

12. H3 phosphoethanolaminyl transferase, endoplasmic reticulum (H3ETer)
   dimannosyl-glucosaminyl-acylphosphatidylinositol (H3) + phosphatidylethanolamine → diglyceride + (mannosyl),(phosphoethanolaminyl)-mannosyl-glucosylaminyl-acylphosphatidylinositol (B)  (endoplasmic reticulum)
   Genes: HGNC:8967

13. H3 mannosyltransferase, endoplasmic reticulum (H3MTer_U)
   dolichyl D-mannosyl phosphate + dimannosyl-glucosaminyl-acylphosphatidylinositol (H3) → dolichyl phosphate(2-) + 2 H+ + trimannosyl-glucosaminyl-acylphosphatidylinositol (H4)  (endoplasmic reticulum)

14. H4 phosphoethanolaminyl transferase, endoplasmic reticulum (H4ET3er)
   trimannosyl-glucosaminyl-acylphosphatidylinositol (H4) + phosphatidylethanolamine → diglyceride + phosphoethanolaminyl-trimannosyl-glucosaminyl-acylphosphatidylinositol (H6)  (endoplasmic reticulum)
   Genes: HGNC:23215 and HGNC:8962

15. H6 phosphoethanolaminyl transferase, endoplasmic reticulum (H6_ET2er)
   phosphoethanolaminyl-trimannosyl-glucosaminyl-acylphosphatidylinositol (H6) + phosphatidylethanolamine → diglyceride + (phosphoethanolaminyl-mannosyl),(phosphoethanolaminyl)-dimannosyl-glucosaminyl-acylphosphatidylinositol (H7)  (endoplasmic reticulum)
   Genes: HGNC:25985 and HGNC:8962

16. H7 phosphoethanolaminyl transferase, endoplasmic reticulum (H7_ETer)
   (phosphoethanolaminyl-mannosyl),(phosphoethanolaminyl)-dimannosyl-glucosaminyl-acylphosphatidylinositol (H7) + phosphatidylethanolamine → diglyceride + {[PE-Man-],[PE-]Man},{PE-}Man-GlcN-acylPI  (endoplasmic reticulum)
   Genes: HGNC:8967

17. H6 phosphoethanolaminyl transferase, endoplasmic reticulum (H6_ETer)
   phosphoethanolaminyl-trimannosyl-glucosaminyl-acylphosphatidylinositol (H6) + phosphatidylethanolamine → diglyceride + (phosphoethanolaminyl-dimannosyl),(phosphoethanolaminyl)-mannosyl-glucosaminyl-acylphosphatidylinositol (H7)  (endoplasmic reticulum)
   Genes: HGNC:8967

18. H4 phosphoethanolaminyl transferase, endoplasmic reticulum (H4ETer)
   trimannosyl-glucosaminyl-acylphosphatidylinositol (H4) + phosphatidylethanolamine → diglyceride + (dimannosyl),(phosphoethanolaminyl)-mannosyl-glucosylaminyl-acylphosphatidylinositol (H6)  (endoplasmic reticulum)
   Genes: HGNC:8967

19. phosphatidylinositol N-acetylglucosaminyltransferase (PIACGT)
   1-phosphatidyl-1D-myo-inositol(1-) + UDP-N-acetyl-alpha-D-glucosamine(2-) → 6-(N-acetyl-alpha-D-glucosaminyl)-1-phosphatidyl-1D-myo-inositol(1-) + H+ + UDP(3-)  (cytoplasm)
   Genes: HGNC:14135 and HGNC:3006 and HGNC:3046 and HGNC:8957 and HGNC:8960 and HGNC:8964

20. N-acetylglucosaminylphosphatidylinositol deacetylase (ACGPID), EC 3.5.1.89
   6-(N-acetyl-alpha-D-glucosaminyl)-1-phosphatidyl-1D-myo-inositol(1-) + H2O → acetate + 6-(alpha-D-glucosaminyl)-1-phosphatidyl-1D-myo-inositol  (cytoplasm)
   Genes: HGNC:8966

21. glucosaminylphosphatidyl inositol acetyltransferase (GPIAT)
   6-(alpha-D-glucosaminyl)-1-phosphatidyl-1D-myo-inositol + palmitoyl-CoA(4-) → coenzyme A(4-) + N-acetyl-D-glucosaminylphosphatidylinositol  (cytoplasm)
   Genes: HGNC:23213